One subsystem of Path2Models BMID000000140415, a genome-scale metabolic model of Bifidobacterium animalis subsp. lactis (strain V9): 3 reactions and 1 gene.
The model assigns no subsystems; reactions are grouped by the KEGG pathway of their KEGG reaction, so a group may be only a fragment of its pathway. Arrows are two-way because the pipeline did not curate directions.

1. ATP:FMN adenylyltransferase, EC 2.7.7.2
   H(+) + ATP + flavin mononucleotide <=> diphosphate(3-) + FAD  (intracellular)
   Genes: BalV_0401
   KEGG R00161

2. ATP:riboflavin 5'-phosphotransferase, EC 2.7.1.26
   H(+) + flavin mononucleotide + ADP <=> riboflavin + ATP  (intracellular)
   Genes: BalV_0401
   KEGG R00549

3. CTP:riboflavin 5'-phosphotransferase, EC 2.7.1.161
   H(+) + CDP + flavin mononucleotide <=> riboflavin + CTP(3-)  (intracellular)
   Genes: BalV_0401
   KEGG R08574

Subsystem: Riboflavin metabolism